Pathway: Carotenoid biosynthesis - Mucilaginibacter sp. PAMC 26640
KEGG pathway mup00906
Organism: Mucilaginibacter sp. PAMC 26640 (Prokaryotes > Bacteria > Bacteroidota > Mucilaginibacter)
The steps and any description are KEGG's general ones. This genome's genes are matched to them by orthology.
Class: Metabolism > Metabolism of terpenoids and polyketides

Lycopene biosynthesis, geranylgeranyl-PP => lycopene (module M00097, complete in this genome):
Step 1: Geranylgeranyl diphosphate => Prephytoene diphosphate. 2 Geranylgeranyl diphosphate <=> Diphosphate + Prephytoene diphosphate (R02065, EC 2.5.1.32). Catalysed by 15-cis-phytoene synthase: A0256_10270.
Step 2: Prephytoene diphosphate => 15-cis-Phytoene. Prephytoene diphosphate <=> Diphosphate + 15-cis-Phytoene (R04218, EC 2.5.1.32). Catalysed by 15-cis-phytoene synthase: A0256_10270.
Step 3: 15-cis-Phytoene => 15,9'-dicis-Phytofluene. Reaction R09653. No gene is listed for this step.
Step 4: 15,9'-dicis-Phytofluene => 9,15,9'-tricis-zeta-Carotene. Reaction R09654. No gene is listed for this step.
Step 5: 9,15,9'-tricis-zeta-Carotene => 9,9'-dicis-zeta-Carotene. Reaction R09655. No gene is listed for this step.
Step 6: 9,9'-dicis-zeta-Carotene => 7,9,9'-tricis-Neurosporene. Reaction R09656. No gene is listed for this step.
Step 7: 7,9,9'-tricis-Neurosporene => 7,9,7',9'-tetracis-Lycopene. Reaction R09658. No gene is listed for this step.
Step 8: 7,9,7',9'-tetracis-Lycopene => Lycopene. Reaction R07512. No gene is listed for this step.
Step 9: From the product of step 2: 15-cis-Phytoene => all-trans-Phytofluene. 15-cis-Phytoene + Acceptor <=> all-trans-Phytofluene + Reduced acceptor (R09692, EC 1.3.99.28, 1.3.99.29, 1.3.99.31). Catalysed by phytoene desaturase: A0256_10275.
Step 10: all-trans-Phytofluene => all-trans-zeta-Carotene. all-trans-Phytofluene + Acceptor <=> all-trans-zeta-Carotene + Reduced acceptor (R04787, EC 1.3.99.28, 1.3.99.29, 1.3.99.31). Catalysed by phytoene desaturase: A0256_10275.
Step 11: all-trans-zeta-Carotene => all-trans-Neurosporene. all-trans-zeta-Carotene + Reduced acceptor + Oxygen <=> all-trans-Neurosporene + 2 H2O + Acceptor (R04798, EC 1.3.99.26, 1.3.99.28, 1.3.99.31). Catalysed by phytoene desaturase: A0256_10275.
Step 12: all-trans-Neurosporene => Lycopene. all-trans-Neurosporene + Reduced acceptor + Oxygen <=> Lycopene + Acceptor + 2 H2O (R04800, EC 1.3.99.26, 1.3.99.31). Catalysed by phytoene desaturase: A0256_10275.

Astaxanthin biosynthesis, beta-carotene => astaxanthin (module M01044, complete in this genome):
Step 1: beta-Carotene => Echinenone. beta-Carotene + 2 Reduced acceptor + 2 Oxygen <=> Echinenone + 2 Acceptor + 3 H2O (R05345, EC 1.14.99.63). Catalysed by beta-carotene/zeaxanthin 4-ketolase: A0256_02290.
Step 2: Echinenone => Canthaxanthin. Echinenone + 2 Reduced acceptor + 2 Oxygen <=> Canthaxanthin + 2 Acceptor + 3 H2O (R07563, EC 1.14.99.63). Catalysed by beta-carotene/zeaxanthin 4-ketolase: A0256_02290.
Step 3: Canthaxanthin => Phoenicoxanthin. Canthaxanthin + 2 Reduced ferredoxin + H+ + Oxygen <=> Phoenicoxanthin + 2 Oxidized ferredoxin + H2O (R07568, EC 1.14.15.24). Catalysed by beta-carotene 3-hydroxylase: A0256_10220.
Step 4: Phoenicoxanthin => Astaxanthin. Phoenicoxanthin + 2 Reduced ferredoxin + H+ + Oxygen <=> Astaxanthin + 2 Oxidized ferredoxin + H2O (R07572, EC 1.14.15.24). Catalysed by beta-carotene 3-hydroxylase: A0256_10220.

Zeaxanthin biosynthesis, lycopene => beta-carotene => zeaxanthin (module M01045, partly present):
Step 1: Lycopene => gamma-Carotene. Reaction R05341. No gene is listed for this step.
Step 2: gamma-Carotene => beta-Carotene. Reaction R03824. No gene is listed for this step.
Step 3: beta-Carotene => beta-Cryptoxanthin. beta-Carotene + 2 Reduced ferredoxin + H+ + Oxygen <=> beta-Cryptoxanthin + 2 Oxidized ferredoxin + H2O (R07558, EC 1.14.15.24). Catalysed by beta-carotene 3-hydroxylase: A0256_10220.
Step 4: beta-Cryptoxanthin => Zeaxanthin. beta-Cryptoxanthin + 2 Reduced ferredoxin + H+ + Oxygen <=> Zeaxanthin + 2 Oxidized ferredoxin + H2O (R07559, EC 1.14.15.24). Catalysed by beta-carotene 3-hydroxylase: A0256_10220.

Further reactions:
- 4,4'-Diaponeurosporen-4-al => 4,4'-Diaponeurosporenic acid. 4,4'-Diaponeurosporen-4-al + Reduced acceptor + Oxygen <=> 4,4'-Diaponeurosporenic acid + Acceptor + H2O (R09728, EC 1.2.99.-). Catalysed by diapolycopene oxygenase: A0256_02300.
- alpha-Carotene => Zeinoxanthin. alpha-Carotene + 2 Reduced ferredoxin + H+ + Oxygen <=> Zeinoxanthin + 2 Oxidized ferredoxin + H2O (R07530, EC 1.14.15.24). Catalysed by beta-carotene 3-hydroxylase: A0256_10220.
- Prephytoene diphosphate => 15-cis-Phytoene. Prephytoene diphosphate <=> all-trans-Phytoene + Diphosphate (R07270, EC 2.5.1.32). Catalysed by 15-cis-phytoene synthase: A0256_10270.
- 4,4'-Diaponeurosporene => 4,4'-Diaponeurosporenic acid. 4,4'-Diaponeurosporene + 3 Reduced acceptor + 3 Oxygen <=> 4,4'-Diaponeurosporenic acid + 3 Acceptor + 4 H2O (R07654). Catalysed by diapolycopene oxygenase: A0256_02300.
- 4,4'-Diapolycopene => 4,4'-Diapolycopenedial. 4,4'-Diapolycopene + 4 Reduced acceptor + 4 Oxygen <=> 4,4'-Diapolycopenedial + 4 Acceptor + 6 H2O (R09671, EC 1.14.99.44). Catalysed by diapolycopene oxygenase: A0256_02300.
- (3R,2'S)-Myxol 2'-alpha-L-fucoside => (3S,2'S)-4-Ketomyxol 2'-alpha-L-fucoside. (3R,2'S)-Myxol 2'-alpha-L-fucoside + 2 Reduced acceptor + 2 Oxygen <=> (3S,2'S)-4-Ketomyxol 2'-alpha-L-fucoside + 2 Acceptor + 3 H2O (R07557, EC 1.14.99.64). Catalysed by beta-carotene/zeaxanthin 4-ketolase: A0256_02290.
- alpha-Cryptoxanthin => Lutein. alpha-Cryptoxanthin + 2 Reduced ferredoxin + H+ + Oxygen <=> Lutein + 2 Oxidized ferredoxin + H2O (R07851, EC 1.14.15.24). Catalysed by beta-carotene 3-hydroxylase: A0256_10220.
- Echinenone => 3'-Hydroxyechinenone. Echinenone + 2 Reduced ferredoxin + H+ + Oxygen <=> 3'-Hydroxyechinenone + 2 Oxidized ferredoxin + H2O (R07561, EC 1.14.15.24). Catalysed by beta-carotene 3-hydroxylase: A0256_10220.
- 3'-Hydroxyechinenone => Phoenicoxanthin. 3'-Hydroxyechinenone + 2 Reduced acceptor + 2 Oxygen <=> Phoenicoxanthin + 2 Acceptor + 3 H2O (R07566, EC 1.14.99.64). Catalysed by beta-carotene/zeaxanthin 4-ketolase: A0256_02290.
- 3'-Hydroxyechinenone => Adonixanthin. 3'-Hydroxyechinenone + 2 Reduced ferredoxin + H+ + Oxygen <=> Adonixanthin + 2 Oxidized ferredoxin + H2O (R07569, EC 1.14.15.24). Catalysed by beta-carotene 3-hydroxylase: A0256_10220.
- Adonixanthin => Astaxanthin. Adonixanthin + 2 Reduced acceptor + 2 Oxygen <=> Astaxanthin + 2 Acceptor + 3 H2O (R07573, EC 1.14.99.64). Catalysed by beta-carotene/zeaxanthin 4-ketolase: A0256_02290.
- Echinenone => 3-Hydroxyechinenone. Echinenone + 2 Reduced ferredoxin + H+ + Oxygen <=> 3-Hydroxyechinenone + 2 Oxidized ferredoxin + H2O (R07562, EC 1.14.15.24). Catalysed by beta-carotene 3-hydroxylase: A0256_10220.
- 3-Hydroxyechinenone => Phoenicoxanthin. 3-Hydroxyechinenone + 2 Reduced acceptor + 2 Oxygen <=> Phoenicoxanthin + 2 Acceptor + 3 H2O (R07567, EC 1.14.99.63). Catalysed by beta-carotene/zeaxanthin 4-ketolase: A0256_02290.
- 3-Hydroxyechinenone => Adonixanthin. 3-Hydroxyechinenone + 2 Reduced ferredoxin + H+ + Oxygen <=> Adonixanthin + 2 Oxidized ferredoxin + H2O (R07570, EC 1.14.15.24). Catalysed by beta-carotene 3-hydroxylase: A0256_10220.
- Zeaxanthin => Adonixanthin. Zeaxanthin + 2 Reduced acceptor + 2 Oxygen <=> Adonixanthin + 2 Acceptor + 3 H2O (R07571, EC 1.14.99.64). Catalysed by beta-carotene/zeaxanthin 4-ketolase: A0256_02290.
- beta-Cryptoxanthin => 3'-Hydroxyechinenone. beta-Cryptoxanthin + 2 Reduced acceptor + 2 Oxygen <=> 3'-Hydroxyechinenone + 2 Acceptor + 3 H2O (R07564, EC 1.14.99.63). Catalysed by beta-carotene/zeaxanthin 4-ketolase: A0256_02290.
- beta-Cryptoxanthin => 3-Hydroxyechinenone. beta-Cryptoxanthin + 2 Reduced acceptor + 2 Oxygen <=> 3-Hydroxyechinenone + 2 Acceptor + 3 H2O (R07565, EC 1.14.99.64). Catalysed by beta-carotene/zeaxanthin 4-ketolase: A0256_02290.

Modules complete in this genome:
- Lycopene biosynthesis, geranylgeranyl-PP => lycopene (M00097)
- Astaxanthin biosynthesis, beta-carotene => astaxanthin (M01044)
